A KEGG organism pathway
Organism: Serratia marcescens subsp. marcescens Db11 (Prokaryotes > Bacteria > Enterobacteria > Serratia)
Genes are placed on KEGG's reference pathway by orthology. The organism may not use every step.

## Reactions
* 5-Oxopentanoate <=> Glutarate. 5-Oxopentanoate + NAD+ + H2O <=> Glutarate + NADH + H+ (R02401, EC 1.2.1.20). Catalysed by succinate-semialdehyde dehydrogenase / glutarate-semialdehyde dehydrogenase: SMDB11_1787, gabD (SMDB11_2367), SMDB11_3352, SMDB11_3544.
* Crotonoyl-CoA => (S)-3-Hydroxybutanoyl-CoA. (S)-3-Hydroxybutanoyl-CoA <=> Crotonoyl-CoA + H2O (R03026, EC 4.2.1.17). Catalysed by enoyl-CoA hydratase: paaF (SMDB11_2351); 3-hydroxyacyl-CoA dehydrogenase / enoyl-CoA hydratase / 3-hydroxybutyryl-CoA epimerase: fadJ (SMDB11_2771); 3-hydroxyacyl-CoA dehydrogenase / enoyl-CoA hydratase / 3-hydroxybutyryl-CoA epimerase / enoyl-CoA isomerase: fadB (SMDB11_4358).
* (S)-3-Hydroxybutanoyl-CoA <=> Acetoacetyl-CoA. (S)-3-Hydroxybutanoyl-CoA + NAD+ <=> Acetoacetyl-CoA + NADH + H+ (R01975, EC 1.1.1.35). Catalysed by 3-hydroxyacyl-CoA dehydrogenase / enoyl-CoA hydratase / 3-hydroxybutyryl-CoA epimerase: fadJ; 3-hydroxyacyl-CoA dehydrogenase / enoyl-CoA hydratase / 3-hydroxybutyryl-CoA epimerase / enoyl-CoA isomerase: fadB.
* Acetoacetyl-CoA => Acetyl-CoA. 2 Acetyl-CoA <=> CoA + Acetoacetyl-CoA (R00238, EC 2.3.1.9). Catalysed by acetyl-CoA C-acetyltransferase: SMDB11_4664.
* L-Lysine <=> D-Lysine (R00460, EC 5.1.1.10). Catalysed by amino-acid racemase: SMDB11_2812.
* Delta1-Piperideine-2-carboxylate => L-Pipecolate. L-Pipecolate + NADP+ <=> Delta1-Piperideine-2-carboxylate + NADPH + H+ (R02203, EC 1.5.1.21). Catalysed by delta1-piperideine-2-carboxylate reductase: SMDB11_1084.
* 2-Oxoadipate => (R)-2-Hydroxyglutarate. 2-Oxoadipate + Oxygen <=> (R)-2-Hydroxyglutarate + CO2 (R13011, EC 1.13.11.93). Catalysed by 2-oxoadipate dioxygenase/decarboxylase: SMDB11_0997.
* (R)-2-Hydroxyglutarate <=> 2-Oxoglutarate (R13036, EC 1.1.-.-). Catalysed by (R)-2-hydroxyglutarate dehydrogenase: SMDB11_1450.
* [Dihydrolipoyllysine-residue succinyltransferase] S-glutaryldihydrolipoyllysine => Glutaryl-CoA. Glutaryl-CoA + Enzyme N6-(dihydrolipoyl)lysine <=> CoA + [Dihydrolipoyllysine-residue succinyltransferase] S-glutaryldihydrolipoyllysine (R02571, EC 2.3.1.61). Catalysed by 2-oxoglutarate dehydrogenase E2 component (dihydrolipoamide succinyltransferase): sucB (SMDB11_0511).
* Enzyme N6-(dihydrolipoyl)lysine => Enzyme N6-(lipoyl)lysine. Enzyme N6-(dihydrolipoyl)lysine + NAD+ <=> Enzyme N6-(lipoyl)lysine + NADH + H+ (R07618, EC 1.8.1.4). Catalysed by dihydrolipoyl dehydrogenase: lpdA (SMDB11_3417), SMDB11_3999.
* L-Lysine => Cadaverine. L-Lysine <=> Cadaverine + CO2 (R00462, EC 4.1.1.18). Catalysed by lysine decarboxylase: cadA (SMDB11_3155), ldcC (SMDB11_3161).
* 5-Aminopentanal => 5-Aminopentanoate. 5-Aminopentanal + NAD+ + H2O <=> 5-Aminopentanoate + NADH + H+ (R12215, EC 1.2.1.19). Catalysed by aminobutyraldehyde dehydrogenase: SMDB11_3030, SMDB11_3035.
* 4-Trimethylammoniobutanal => 4-Trimethylammoniobutanoate. 4-Trimethylammoniobutanal + NAD+ + H2O <=> 4-Trimethylammoniobutanoate + NADH + H+ (R03283, EC 1.2.1.3). Catalysed by aldehyde dehydrogenase (NAD+): SMDB11_1578.

## Compounds on the reference map, across all species
Acetyl-CoA; 2-Oxoglutarate; Glycine; Succinate; L-Lysine; Thiamin diphosphate; Butanoyl-CoA; Acetoacetate; 2-Oxoadipate; Acetoacetyl-CoA; L-Pipecolate; 5-Aminopentanoate; N6-(L-1,3-Dicarboxypropyl)-L-lysine; (S)-2,3,4,5-Tetrahydropyridine-2-carboxylate; Carnitine; Glutarate; Glutaryl-CoA; D-Lysine; Crotonoyl-CoA; L-2-Aminoadipate; 5-Aminopentanamide; (R)-2-Hydroxyglutarate; (3S)-3,6-Diaminohexanoate; (S)-3-Hydroxybutanoyl-CoA; 4-Trimethylammoniobutanal; 4-Trimethylammoniobutanoate; (3S,5S)-3,5-Diaminohexanoate; Procollagen 5-hydroxy-L-lysine; (3S)-3-Hydroxy-N6,N6,N6-trimethyl-L-lysine; Cadaverine; Protein lysine; N6-Acetyl-L-lysine; 5-Acetamidopentanoate; (S)-2-Hydroxyglutarate; 6-Amino-2-oxohexanoate; 5-Oxopentanoate; 5-Phosphooxy-L-lysine; (S)-5-Amino-3-oxohexanoic acid; N6,N6,N6-Trimethyl-L-lysine; D-Lysopine; L-2-Aminoadipate 6-semialdehyde; Delta1-Piperideine-2-carboxylate; 5-(D-Galactosyloxy)-L-lysine-procollagen; (2R,5S)-2,5-Diaminohexanoate; L-3-Aminobutyryl-CoA; Protein N6-methyl-L-lysine; Protein N6,N6-dimethyl-L-lysine; Protein N6,N6,N6-trimethyl-L-lysine; 6-Acetamido-2-oxohexanoate; 2-Amino-5-oxohexanoate; [Dihydrolipoyllysine-residue succinyltransferase] S-glutaryldihydrolipoyllysine; 5-Aminopentanal; Enzyme N6-(lipoyl)lysine; Enzyme N6-(dihydrolipoyl)lysine; L-Hydroxylysine; 4-Carboxy-1-hydroxybutyryl-ThPP

Name of this pathway: Lysine degradation - Serratia marcescens subsp. marcescens Db11
KEGG pathway smac00310
Class: Metabolism > Amino acid metabolism

## Related pathways
* Citrate cycle (TCA cycle); Lysine biosynthesis; Biotin metabolism
